One subsystem of GCA_029023865.1 (dienerlab/2026_strain_course), a genome-scale metabolic model of an organism or community that the file does not name: 7 reactions and 2 genes.

1. L-Aspartate:2-oxoglutarate aminotransferase, EC 2.6.1.1, 2.6.1.57, 2.6.1.27
   2-Oxoglutarate + L-Aspartate ⇌ L-Glutamate + Oxaloacetate  (cytosol)
   Genes: CP118969_1_550 or CP118969_1_56

2. L-Phenylalanine:2-oxoglutarate aminotransferase, EC 2.6.1.1, 2.6.1.57, 2.6.1.27
   2-Oxoglutarate + L-Phenylalanine ⇌ L-Glutamate + Phenylpyruvate  (cytosol)
   Genes: CP118969_1_550 or CP118969_1_56

3. L-Tyrosine:2-oxoglutarate aminotransferase, EC 2.6.1.1, 2.6.1.57, 2.6.1.27
   2-Oxoglutarate + L-Tyrosine ⇌ L-Glutamate + p-hydroxyphenylpyruvate  (cytosol)
   Genes: CP118969_1_550 or CP118969_1_56

4. L-Cysteine:2-oxoglutarate aminotransferase, EC 2.6.1.1, 2.6.1.57, 2.6.1.27
   2-Oxoglutarate + L-Cysteine ⇌ L-Glutamate + Mercaptopyruvate  (cytosol)
   Genes: CP118969_1_550 or CP118969_1_56

5. L-Cysteate:2-oxoglutarate aminotransferase, EC 2.6.1.1, 2.6.1.57, 2.6.1.27
   2-Oxoglutarate + L-Cysteate ⇌ L-Glutamate + 3-Sulfopyruvate  (cytosol)
   Genes: CP118969_1_550 or CP118969_1_56

6. 3-Sulfino-L-alanine:2-oxoglutarate aminotransferase, EC 2.6.1.1, 2.6.1.57, 2.6.1.27
   2-Oxoglutarate + 3-Sulfinoalanine ⇌ L-Glutamate + 3-Sulfinopyruvate  (cytosol)
   Genes: CP118969_1_550 or CP118969_1_56

7. L-erythro-4-Hydroxyglutamate:2-oxoglutarate aminotransferase, EC 2.6.1.1, 2.6.1.57, 2.6.1.27
   2-Oxoglutarate + (2S,4R)-2-amino-4-hydroxypentanedioate ⇌ L-Glutamate + (2R)-2-hydroxy-4-oxopentanedioate  (cytosol)
   Genes: CP118969_1_550 or CP118969_1_56

Subsystem: L-aspartate degradation I